SRR9219860.asm1 (Gibbons-Lab/2021_microbiome_course_data): Glycine, serine and threonine metabolism
Organism: an organism or community that the file does not name
9 reactions and 18 genes.
The model file names no subsystems; reactions are grouped by the subsystem or pathway that their identifiers have in BiGG, VMH, KEGG or MetaCyc, so a group may be only a fragment of its pathway.

reaction | equation | compartment | EC | gene rule | PMID
Aminoacetaldehyde CO2 ligase  spontaneous reaction | 2-Aminomalonate semialdehyde + H+ => Aminoacetaldehyde + CO2 | cytosol | - | none (spontaneous) | -
CHOLD3 | Choline + Nicotinamide adenine dinucleotide phosphate => Betaine aldehyde + H+ + Nicotinamide adenine dinucleotide phosphate - reduced | cytosol | - | k141_360_74 or k141_713_95 | -
BEF | Betaine aldehyde + Flavin adenine dinucleotide oxidized + H2O => Flavin adenine dinucleotide reduced + Glycine betaine + H+ | cytosol | - | k141_2028_41 | -
Betaine-aldehyde dehydrogenase | Betaine aldehyde + H2O + Nicotinamide adenine dinucleotide => Glycine betaine + 2 H+ + Nicotinamide adenine dinucleotide - reduced | cytosol | 1.2.1.8 | k141_2028_40 or k141_624_223 or k141_701_22 | -
DABAAT | L-2,4-Diaminobutanoate + 2-Oxoglutarate + H+ => L-Aspartate 4-semialdehyde + L-Glutamate | cytosol | 2.6.1.76 | k141_1056_459 | -
Glycine-cleavage complex | Glycine + H+ + Lipoylprotein S2X => S Aminomethyldihydrolipoylprotein CH6NS2X + CO2 | cytosol | 1.4.4.2 | k141_1056_260 or (k141_1056_260 and k141_1056_261) or (k141_1056_260 and k141_1056_262) or (k141_1056_260 and k141_1825_291 and k141_575_1) | -
2-Oxobutanoate dehydrogenase, cytosolic | 2-Oxobutanoate + Coenzyme A + Nicotinamide adenine dinucleotide => CO2 + Nicotinamide adenine dinucleotide - reduced + Propanoyl-CoA | cytosol | - | (k141_1825_290 and k141_1825_291) or (k141_1825_290 and k141_2028_47) | -
Serine racemase | L-Serine <=> D-Serine | cytosol | 5.1.1.10, 5.1.1.18 | k141_1674_2 or k141_2060_3 or k141_2212_2 | -
L-serine ammonia-lyase | L-Serine => H+ + Ammonia + Pyruvate | cytosol | 4.3.1.15, 4.3.1.17, 4.3.1.19 | k141_343_26 | -

Genes: k141_2028_41, k141_2028_40, k141_624_223, k141_701_22, k141_360_74, k141_713_95, k141_1056_459, k141_1056_260, k141_1056_261, k141_1056_262, k141_1825_291, k141_575_1, k141_1825_290, k141_2028_47, k141_1674_2, k141_2060_3, k141_2212_2, k141_343_26